Alanine and Aspartate Metabolism in an organism or community that the file does not name
Subsystem of P2_G8 (Mvgnu/glyclact), a genome-scale metabolic model of an organism or community that the file does not name. It holds 8 reactions and 8 genes.
The model file names no subsystems; reactions are grouped by the subsystem or pathway that their identifiers have in BiGG, VMH, KEGG or MetaCyc, so a group may be only a fragment of its pathway.

1. Alanine racemase (ALAR), EC 5.1.1.1
   L-Alanine ⇌ D-Alanine  (cytosol)
   Genes: MBJDDIIC_00833 or MBJDDIIC_02452
   Rhea 20249, 20250; KEGG R00401; MetaNetX MNXR95693

2. L-alanine transaminase (ALATA_L), EC 2.6.1.2
   2-Oxoglutarate + L-Alanine ⇌ L-Glutamate + Pyruvate  (cytosol)
   Genes: MBJDDIIC_02969
   Rhea 19453, 19454; KEGG R00258; MetaNetX MNXR95698

3. Aspartate transaminase (ASPTA), EC 2.6.1.1
   2-Oxoglutarate + L-Aspartate ⇌ L-Glutamate + Oxaloacetate  (cytosol)
   Genes: MBJDDIIC_02394 or MBJDDIIC_02945 or MBJDDIIC_02969
   Rhea 21824, 21825; KEGG R00355; MetaNetX MNXR96079

4. L-asparaginase (ASNNpp), EC 3.5.1.1, 3.5.1.38, 3.5.5.4
   L-Asparagine + H2O → L-Aspartate + Ammonium  (periplasm)
   Genes: MBJDDIIC_01179
   Rhea 21016, 21017; KEGG R00485; MetaNetX MNXR96056

5. L-asparaginase (ASNN), EC 3.5.1.1, 3.5.1.38, 3.5.5.4
   L-Asparagine + H2O → L-Aspartate + Ammonium  (cytosol)
   Genes: MBJDDIIC_01179
   Rhea 21016, 21017; KEGG R00485; MetaNetX MNXR96056

6. Asparagine synthase (glutamine-hydrolysing) (ASNS1), EC 6.3.5.4
   L-Aspartate + ATP + L-Glutamine + H2O → AMP + L-Asparagine + L-Glutamate + H+ + Diphosphate  (cytosol)
   Genes: MBJDDIIC_01724
   Rhea 12228, 12229; KEGG R00578; MetaNetX MNXR96059

7. Asparagine synthetase (ASNS2), EC 6.3.1.1, 6.3.5.4
   L-Aspartate + ATP + Ammonium → AMP + L-Asparagine + H+ + Diphosphate  (cytosol)
   Genes: MBJDDIIC_01724
   Rhea 11372, 11373; KEGG R00483; MetaNetX MNXR96060

8. L-aspartase (ASPT), EC 4.3.1.1
   L-Aspartate → Fumarate + Ammonium  (cytosol)
   Genes: MBJDDIIC_00781
   Rhea 16601, 16602; KEGG R00490; MetaNetX MNXR96099

Genes: MBJDDIIC_00833, MBJDDIIC_02452, MBJDDIIC_02969, MBJDDIIC_01179, MBJDDIIC_01724, MBJDDIIC_00781, MBJDDIIC_02394, MBJDDIIC_02945